seed:Chitin and N-acetylglucosamine utilization in Escherichia coli K-12
Subsystem of Escherichia coli str. K-12 substr. MG1655 merged with RP_model_1_1 (brsynth/rptools), a genome-scale metabolic model of Escherichia coli K-12. It holds 3 reactions and 3 genes.
The model file names no subsystems; reactions are grouped by the subsystem or pathway that their identifiers have in BiGG, VMH, KEGG or MetaCyc, so a group may be only a fragment of its pathway.

1. R7333F617, EC 2.7.1.59
   N-acetyl-D-glucosamine + ATP -> H(+) + N-acetyl-D-glucosamine 6-phosphate + ADP  (cytoplasm)
   Genes: NAGK_ECOLI
   Rhea 17417, 17418; KEGG R01201; MetaNetX MNXR95249

2. RA2C43FB6, EC 3.5.1.25
   H2O + N-acetyl-D-glucosamine 6-phosphate -> acetate + D-glucosamine 6-phosphate  (cytoplasm)
   Genes: NAGA_ECOLI
   Rhea 22936, 22937; KEGG R02059; MetaNetX MNXR95528

3. RDA5A35C1, EC 3.5.99.6
   H2O + D-glucosamine 6-phosphate -> NH4(+) + D-fructose 6-phosphate  (cytoplasm)
   Genes: NAGB_ECOLI
   KEGG R00765; MetaNetX MNXR138459